Nicotinate and nicotinamide metabolism - Streptomyces sp. RPA4-5
KEGG pathway srpa00760
Organism: Streptomyces sp. RPA4-5 (Prokaryotes > Bacteria > Actinomycetota > Streptomyces)
Projected from a reference pathway through KEGG orthologs, so not all of it need apply to this organism.
Class: Metabolism > Metabolism of cofactors and vitamins

NAD biosynthesis, aspartate => quinolinate => NAD (module M00115, complete in this genome)
Step 1: L-Aspartate => Iminoaspartate. L-Aspartate + Oxygen <=> Iminoaspartate + Hydrogen peroxide (R00481, EC 1.4.3.16). Catalysed by L-aspartate oxidase: HEP86_23260.
Step 2: Iminoaspartate => Quinolinate. Quinolinate + 2 H2O + Orthophosphate <=> Iminoaspartate + Glycerone phosphate (R04292, EC 2.5.1.72). Catalysed by quinolinate synthase: nadA (HEP86_11990).
Step 3: Quinolinate => Nicotinate D-ribonucleotide. Nicotinate D-ribonucleotide + Diphosphate + CO2 <=> Quinolinate + 5-Phospho-alpha-D-ribose 1-diphosphate (R03348, EC 2.4.2.19). Catalysed by nicotinate-nucleotide pyrophosphorylase (carboxylating): HEP86_23265, nadC (HEP86_31880).
Step 4: Nicotinate D-ribonucleotide <=> Deamino-NAD+. ATP + Nicotinate D-ribonucleotide <=> Diphosphate + Deamino-NAD+ (R03005, EC 2.7.7.18). Catalysed by nicotinate-nucleotide adenylyltransferase: HEP86_14365.
Step 5: Deamino-NAD+ => NAD+. ATP + Deamino-NAD+ + Ammonia <=> AMP + Diphosphate + NAD+ (R00189, EC 6.3.1.5). Catalysed by NAD+ synthase: nadE (HEP86_28075). Alternatively: ATP + Deamino-NAD+ + L-Glutamine + H2O <=> AMP + Diphosphate + NAD+ + L-Glutamate (R00257, EC 6.3.5.1). Catalysed by NAD+ synthase (glutamine-hydrolysing): HEP86_12485.

Further reactions
Maleic acid <=> Fumarate (R01087, EC 5.2.1.1). Catalysed by maleate isomerase: HEP86_15505.
Succinate semialdehyde => Succinate. Succinate semialdehyde + NAD+ + H2O <=> Succinate + NADH + H+ (R00713, EC 1.2.1.16). Catalysed by succinate-semialdehyde dehydrogenase / glutarate-semialdehyde dehydrogenase: HEP86_24790, HEP86_34100.
Succinate semialdehyde => Succinate. Succinate semialdehyde + NADP+ + H2O <=> Succinate + NADPH + H+ (R00714, EC 1.2.1.16, 1.2.1.79). Catalysed by succinate-semialdehyde dehydrogenase / glutarate-semialdehyde dehydrogenase: HEP86_24790, HEP86_34100.
Nicotinate D-ribonucleotide <=> Nicotinate. Nicotinate D-ribonucleotide + Diphosphate + ADP + Orthophosphate <=> Nicotinate + 5-Phospho-alpha-D-ribose 1-diphosphate + ATP + H2O + H+ (R01724, EC 6.3.4.21). Catalysed by nicotinate phosphoribosyltransferase: HEP86_15855.
Nicotinate D-ribonucleotide => Nicotinate D-ribonucleoside. Nicotinate D-ribonucleotide + H2O <=> Nicotinate D-ribonucleoside + Orthophosphate (R03346, EC 3.1.3.5). Catalysed by 5'-nucleotidase: HEP86_08710, HEP86_23880; 5'-nucleotidase: HEP86_15600.
Nicotinate D-ribonucleoside <=> Nicotinate. Nicotinate D-ribonucleoside + Orthophosphate <=> Nicotinate + alpha-D-Ribose 1-phosphate + H+ (R02295, EC 2.4.2.1). Catalysed by purine-nucleoside phosphorylase: HEP86_25595.
Deamino-NAD+ => Nicotinate D-ribonucleotide. Deamino-NAD+ + H2O <=> AMP + Nicotinate D-ribonucleotide (R03004, EC 3.6.1.22). Catalysed by NAD+ diphosphatase: nudC (HEP86_26760).
Nicotinamide => Nicotinate. Nicotinamide + H2O <=> Nicotinate + Ammonia (R01268, EC 3.5.1.19). Catalysed by nicotinamidase/pyrazinamidase: HEP86_15860.
NAD+ => Nicotinamide D-ribonucleotide. NAD+ + H2O <=> AMP + Nicotinamide D-ribonucleotide (R00103, EC 3.6.1.22). Catalysed by NAD+ diphosphatase: nudC.
Nicotinamide D-ribonucleotide <=> NAD+. ATP + Nicotinamide D-ribonucleotide <=> Diphosphate + NAD+ (R00137, EC 2.7.7.18). Catalysed by nicotinate-nucleotide adenylyltransferase: HEP86_14365.
NAD+ => NADP+. ATP + NAD+ <=> ADP + NADP+ (R00104, EC 2.7.1.23). Catalysed by NAD+ kinase: HEP86_03125, HEP86_10075.
NAD+ => Nicotinamide. NAD+ + Histone N6-acetyl-L-lysine + H2O <=> Nicotinamide + Histone-L-lysine + O-Acetyl-ADP-ribose + H+ (R10633, EC 2.3.1.286). Catalysed by NAD-dependent protein deacetylase/lipoamidase: HEP86_32855.
NAD+ => Nicotinamide. NAD+ + Protein N6-acetyl-L-lysine + H2O <=> Nicotinamide + Protein lysine + O-Acetyl-ADP-ribose + H+ (R10634, EC 2.3.1.286). Catalysed by NAD-dependent protein deacetylase/lipoamidase: HEP86_32855.
Nicotinamide D-ribonucleotide => Nicotinate D-ribonucleotide. Nicotinamide D-ribonucleotide + H2O <=> Nicotinate D-ribonucleotide + Ammonia (R02322, EC 3.5.1.42). Catalysed by nicotinamide-nucleotide amidase: HEP86_29525.
Nicotinamide D-ribonucleotide => Nicotinamide-beta-riboside. Nicotinamide D-ribonucleotide + H2O <=> Nicotinamide-beta-riboside + Orthophosphate (R02323, EC 3.1.3.5). Catalysed by 5'-nucleotidase: HEP86_08710, HEP86_23880; 5'-nucleotidase: HEP86_15600.
Nicotinamide-beta-riboside <=> Nicotinamide. Nicotinamide-beta-riboside + Orthophosphate <=> Nicotinamide + alpha-D-Ribose 1-phosphate (R02294, EC 2.4.2.1). Catalysed by purine-nucleoside phosphorylase: HEP86_25595.

Compounds on the reference map, across all species
NAD+; NADP+; Pyruvate; Succinate; L-Aspartate; Glycerone phosphate; Fumarate; Nicotinamide; Propanoate; Succinate semialdehyde; Nicotinate; 4-Aminobutanoate; Nicotinamide D-ribonucleotide; Nicotine; Deamino-NAD+; 2,3-Dimethylmaleate; 6-Hydroxynicotinate; (S)-6-Hydroxynicotine; 2,5-Dihydroxypyridine; Nicotinate D-ribonucleotide; 6-Hydroxypseudooxynicotine; Maleic acid; Maleamate; Methylitaconate; 1-Methylnicotinamide; 2-Methyleneglutarate; (R)-6-Hydroxynicotine; 2,6-Dihydroxypyridine; Nicotinamide-beta-riboside; 2,3,6-Trihydroxypyridine; (2R,3S)-2,3-Dimethylmalate; Quinolinate; 6-Oxo-1,4,5,6-tetrahydronicotinate; Nicotinurate; Iminoaspartate; Nicotinate D-ribonucleoside; N1-Methyl-2-pyridone-5-carboxamide; N1-Methyl-4-pyridone-5-carboxamide; 1-Methylpyrrolinium; 2,6-Dihydroxynicotinate; 2,6-Dihydroxypseudooxynicotine; 4-Methylaminobutyrate; 2,6-Dihydroxy-N-methylmyosmine; Blue pigment; 2-Formylglutarate; (R)-Nicotine; (S)-2-(Hydroxymethyl)glutarate; N-Formylmaleamic acid; 4-Oxo-1-(3-pyridyl)-1-butanone; 3-Succinoylpyridine; 6-Hydroxy-3-succinoylpyridine; Pseudooxynicotine; 3,3'-Bipyridine-2,2',5,5',6,6'-hexol; 5-(N-Methyl-4,5-dihydro-1H-pyrrol-2-yl)pyridin-2-ol; N-Methylmyosmine

Modules complete in this genome
NAD biosynthesis, aspartate => quinolinate => NAD (M00115)

Related pathways
Citrate cycle (TCA cycle); Alanine, aspartate and glutamate metabolism; Tryptophan metabolism; Pyruvate metabolism; C5-Branched dibasic acid metabolism
